AGORA2 Bacillus cereus HuA4 10: Biotin metabolism
Organism: Bacillus cereus HuA4 10
20 reactions and 16 genes.

- L-alanine + proton + Pimeloyl-CoA ⇌ 8-Amino-7-oxononanoate + Carbon dioxide + Coenzyme A in the cytosol. 8-amino-7-oxononanoate synthase (EC 2.3.1.47), no gene assigned. MetaNetX MNXR733.
- 8-Amino-7-oxononanoate + S-Adenosyl-L-methionine ⇌ S-Adenosyl-4-methylthio-2-oxobutanoate + 7,8-Diaminononanoate in the cytosol. adenosylmethionine-8-amino-7-oxononanoate transaminase (EC 2.6.1.62), encoded by 1053206.3.1447.peg or 1053206.3.2133.peg or 1053206.3.3935.peg. MetaNetX MNXR700.
- ATP + Carbon dioxide + 7,8-Diaminononanoate → ADP + Dethiobiotin + 3 proton + hydrogenphosphate in the cytosol. dethiobiotin synthase (EC 6.3.3.3), encoded by 1053206.3.1448.peg. MetaNetX MNXR1455.
- S-Adenosyl-L-methionine + Dethiobiotin + Sulfur → Biotin + 5-Deoxyadenosine + proton + L-methionine in the cytosol. Biotin synthase (EC 2.8.1.6), encoded by 1053206.3.1452.peg. MetaNetX MNXR81823.
- Biotin amide + Water ⇌ Biotin + Ammonium in the cytosol. Biotin-amide amidohydrolase, encoded by WP_002148180.1 or WP_002151687.1 or IGC_RS16075 or IGC_RS26815.
- ATP + Biotin + proton → Biotinyl-5-AMP + Diphosphate in the cytosol. Biotin-[Acetyl Coenzyme A-Carboxylase] Ligase (EC 6.2.1.11, 6.3.4.10, 6.3.4.11, 6.3.4.15, 6.3.4.9), encoded by WP_002147828.1 or WP_002147256.1. Rhea 31118; KEGG R01074; MetaNetX MNXR96208.
- Biotinyl-5-AMP + Diphosphate → ATP + Biotin + proton in the cytosol. biotin-[acetyl-CoA-carboxylase] ligase, irreversible (EC 6.2.1.11, 6.3.4.9, 6.3.4.10, 6.3.4.11, 6.3.4.15), encoded by WP_002147828.1 or WP_002147256.1. MetaNetX MNXR934.
- Apocarboxylase (Lys residue) + Biotinyl-5-AMP → AMP + Holocarboxylase (biotin covalent bound to Lys residue of apoC) + proton in the cytosol. Holocarboxylase Synthestase (Biotin Protein Ligase), encoded by WP_002147828.1 or WP_002147256.1. MetaNetX MNXR96332.
- Holocarboxylase (biotin covalent bound to Lys residue of apoC) + ATP + Bicarbonate → ADP + Carboxybiotin-carboxyl-carrier protein + proton + hydrogenphosphate in the cytosol. biotin-carboxyl-carrier-protein:carbon-dioxide ligase (ADP-forming), encoded by (IGC_RS19560 and IGC_RS06790 and unknown gene and IGC_RS06785) or WP_002151454.1.
- Biocytin + Water → Biotin + L-lysine in the cytosol. Biotinidase (Biotin) (EC 3.5.1.12), encoded by WP_002151687.1 or WP_002148180.1 or IGC_RS16075 or IGC_RS26815. MetaNetX MNXR96331.
- S-Adenosyl-L-methionine + Malonyl-CoA → S-Adenosyl-L-homocysteine + Malonyl-CoA methyl ester in the cytosol. Malonyl-CoA methyltransferase BioC (EC 2.1.1.197), no gene assigned.
- proton + Malonyl-[acyl-carrier protein] + Malonyl-CoA methyl ester → 3-ketoglutaryl-ACP methyl ester + Carbon dioxide + Coenzyme A in the cytosol. Malonyl-CoA condensation catalyzed by FabH, no gene assigned.
- 3-ketoglutaryl-ACP methyl ester + proton + Nicotinamide adenine dinucleotide phosphate - reduced → 3-hydroxyglutaryl-ACP methyl ester + Nicotinamide adenine dinucleotide phosphate in the cytosol. 3-ketoacyl-ACP-reductase (FabG), no gene assigned.
- 3-hydroxyglutaryl-ACP methyl ester → Enoylglutaryl-ACP methyl ester + Water in the cytosol. 3-hydroxyacyl-ACP-dehydratase (FabZ), no gene assigned.
- Enoylglutaryl-ACP methyl ester + proton + Nicotinamide adenine dinucleotide phosphate - reduced → Glutaryl-ACP methyl ester + Nicotinamide adenine dinucleotide phosphate in the cytosol. Enoyl-ACP-reductase (FabI), no gene assigned.
- Glutaryl-ACP methyl ester + proton + Malonyl-[acyl-carrier protein] → 3-ketopimeloyl-ACP methyl ester + acyl carrier protein + Carbon dioxide in the cytosol. Glutaryl-ACP condensation catalyzed by FabB or FabF, no gene assigned.
- 3-ketopimeloyl-ACP methyl ester + proton + Nicotinamide adenine dinucleotide phosphate - reduced → 3-hydroxypimeloyl-ACP methyl ester + Nicotinamide adenine dinucleotide phosphate in the cytosol. 3-ketoacyl-ACP-reductase (FabG), no gene assigned.
- 3-hydroxypimeloyl-ACP methyl ester → Enoylpimeloyl-ACP methyl ester + Water in the cytosol. 3-hydroxyacyl-ACP-dehydratase (FabZ), no gene assigned.
- Enoylpimeloyl-ACP methyl ester + proton + Nicotinamide adenine dinucleotide phosphate - reduced → Nicotinamide adenine dinucleotide phosphate + Pimeloyl-ACP methyl ester in the cytosol. Enoyl-ACP-reductase (FabI), no gene assigned.
- Water + Pimeloyl-ACP methyl ester → proton + methanol + Pimeloyl-ACP in the cytosol. Cleavage of ester from pimeloyl-ACP methyl ester (BioH) (EC 3.1.1.85), encoded by 1053206.3.1450_4.peg.

Genes: 1053206.3.1447.peg, 1053206.3.2133.peg, 1053206.3.3935.peg, WP_002148180.1, WP_002151687.1, IGC_RS16075, IGC_RS26815, WP_002147828.1, WP_002147256.1, IGC_RS19560, IGC_RS06790, IGC_RS06785, WP_002151454.1, 1053206.3.1452.peg, 1053206.3.1448.peg, 1053206.3.1450_4.peg